One subsystem of Path2Models BMID000000142291, a genome-scale metabolic model of Chlamydophila psittaci (strain RD1): 15 reactions and 10 genes.
The model assigns no subsystems; reactions are grouped by the KEGG pathway of their KEGG reaction, so a group may be only a fragment of its pathway. Arrows are two-way because the pipeline did not curate directions.

reaction | equation | compartment | EC | gene rule | PMID
Biotinyl-5'-AMP:apo-[carboxylase] ligase (AMP-forming) | H(+) + AMP + Holo-[carboxylase] ⇌ biotinyl-5'-AMP + Apo-[carboxylase] | intracellular | 6.3.4.10, 6.3.4.11, 6.3.4.15, 6.3.4.9 | Cpsi_8861 | -
biotin:CoA ligase (AMP-forming) | H(+) + ATP + biotin ⇌ diphosphate(3-) + biotinyl-5'-AMP | intracellular | 6.2.1.11, 6.3.4.10, 6.3.4.11, 6.3.4.15, 6.3.4.9 | Cpsi_8861 | -
dethiobiotin:sulfur sulfurtransferase | 2 H(+) + dethiobiotin(1-) + 2 S-adenosyl-L-methionine + 2 e(-) + a sulfur acceptor ⇌ biotin + 2 5'-deoxyadenosine + 2 L-methionine zwitterion | intracellular | 2.8.1.6 | Cpsi_7021 | -
7,8-Diaminononanoate:carbon-dioxide cyclo-ligase | 3 H(+) + dethiobiotin(1-) + ADP + phosphate ⇌ 7,8-diaminononanoate cation + CO(2) + ATP | intracellular | 6.3.3.3 | Cpsi_7041 | -
6-Carboxyhexanoyl-CoA:L-alanine C-carboxyhexanoyltransferase (decarboxylating) | H(+) + L-alanine zwitterion + pimeloyl-CoA(5-) ⇌ 8-amino-7-oxononanoic acid zwitterion + CoA + CO(2) | intracellular | 2.3.1.47 | Cpsi_7031 or Cpsi_8271 | -
S-Adenosyl-L-methionine:8-amino-7-oxononanoate aminotransferase | 8-amino-7-oxononanoic acid zwitterion + S-adenosyl-L-methionine ⇌ 7,8-diaminononanoate cation + S-adenosyl-4-methylthio-2-oxobutanoate | intracellular | 2.6.1.62 | Cpsi_7051 | -
RXN-11484.c | 8-amino-7-oxononanoic acid zwitterion + CO(2) + holo-[acyl-carrier protein] ⇌ Pimelyl-[acyl-carrier protein] + L-alanine zwitterion | intracellular | 2.3.1.47 | Cpsi_7031 or Cpsi_8271 | -
glutaryl-[acp]-methyl-ester:malonyl-[acyl-carrier protein] C-acyltransferase (decarboxylating) | CO(2) + holo-[acyl-carrier protein] + 3-Ketopimeloyl-[acp] methyl ester ⇌ carboxyacetyl-[acyl-carrier protein] + Glutaryl-[acp] methyl ester | intracellular | 2.3.1.179, 2.3.1.41 | Cpsi_8341 | -
glutaryl-[acp]-methyl-ester:NADP+ oxidoreductase | H(+) + NADPH + Enoylglutaryl-[acp] methyl ester ⇌ NADP(+) + Glutaryl-[acp] methyl ester | intracellular | 1.3.1.10 | Cpsi_3811 | -
3-hydroxyglutaryl-[acp]-methyl-ester:NADP+ oxidoreductase | H(+) + NADPH + 3-Ketoglutaryl-[acp] methyl ester ⇌ NADP(+) + 3-Hydroxyglutaryl-[acp] methyl ester | intracellular | 1.1.1.100 | Cpsi_4781 | -
3-hydroxyglutaryl-[acp]-methyl-ester hydro-lyase | H2O + Enoylglutaryl-[acp] methyl ester ⇌ 3-Hydroxyglutaryl-[acp] methyl ester | intracellular | 4.2.1.59 | Cpsi_1001 | -
3-hydroxypimeloyl-[acp]-methyl-ester:NADP+ oxidoreductase | H(+) + NADPH + 3-Ketopimeloyl-[acp] methyl ester ⇌ NADP(+) + 3-Hydroxypimeloyl-[acp] methyl ester | intracellular | 1.1.1.100 | Cpsi_4781 | -
3-hydroxypimeloyl-[acp]-methyl-ester hydro-lyase | H2O + Enoylpimeloyl-[acp] methyl ester ⇌ 3-Hydroxypimeloyl-[acp] methyl ester | intracellular | 4.2.1.59 | Cpsi_1001 | -
pimelyl-[acyl-carrier protein]-methyl-ester:NADP+ oxidoreductase | H(+) + NADPH + Enoylpimeloyl-[acp] methyl ester ⇌ Pimelyl-[acyl-carrier protein] methyl ester + NADP(+) | intracellular | 1.3.1.10 | Cpsi_3811 | -
malonyl-[acyl-carrier protein]-methyl-ester:malonyl-[acyl-carrier protein] C-acyltransferase | CO(2) + holo-[acyl-carrier protein] + 3-Ketoglutaryl-[acp] methyl ester ⇌ carboxyacetyl-[acyl-carrier protein] + Malonyl-[acp] methyl ester | intracellular | 2.3.1.179, 2.3.1.41 | Cpsi_8341 | -

Genes: Cpsi_8861, Cpsi_7021, Cpsi_7041, Cpsi_7051, Cpsi_7031, Cpsi_8271, Cpsi_4781, Cpsi_1001, Cpsi_3811, Cpsi_8341

Subsystem: Biotin metabolism